Rectum.out.p_ctg.gfa.seq.fa.len.linear.fa.bin.1282 (ParkinsonLab/ChickenGIT_modeling): Escherichia coli serotype O:1B/Salmonella enterica serotype O:42 O antigen biosynthesis
Organism: an organism or community that the file does not name
4 reactions and 2 genes.
The model file names no subsystems; reactions are grouped by the subsystem or pathway that their identifiers have in BiGG, VMH, KEGG or MetaCyc, so a group may be only a fragment of its pathway.

- H2O + UDP-N-acetylglucosamine -> UDP + N-Acetyl-D-mannosamine in the cytosol. UDP-N-acetyl-D-glucosamine 2-epimerase (EC 5.1.3.14), encoded by Rectum_out_p_ctg_gfa_seq_fa_len_linear_f_726924_725824.
- UDP-N-acetylglucosamine <-> UDP-N-acetyl-D-mannosamine in the cytosol. UDP-N-acetyl-D-glucosamine 2-epimerase (EC 5.1.3.14), encoded by Rectum_out_p_ctg_gfa_seq_fa_len_linear_f_726924_725824.
- H2O + UDP-N-acetyl-D-mannosamine -> UDP + N-Acetyl-D-mannosamine in the cytosol. N-acetyl-D-mannosamine N-acetylmannosaminohydrolase (EC 5.1.3.14), encoded by Rectum_out_p_ctg_gfa_seq_fa_len_linear_f_726924_725824.
- UDP-N-acetylglucosamine + Undecaprenylphosphate <-> UMP + Undecaprenyl diphospho N-acetyl-glucosamine in the cytosol. UDP-N-acetyl-D-glucosamine:undecaprenyl-phosphate N-acetyl-D-glucosamine phosphotransferase (EC 2.7.8.33), encoded by Rectum_out_p_ctg_gfa_seq_fa_len_linear_f_1103646_1104605.

Genes: Rectum_out_p_ctg_gfa_seq_fa_len_linear_f_726924_725824, Rectum_out_p_ctg_gfa_seq_fa_len_linear_f_1103646_1104605